One subsystem of AGORA2 Streptococcus agalactiae str Gottschalk 999B, a genome-scale metabolic model of Streptococcus agalactiae str Gottschalk 999B, version 2.01: 10 reactions and 11 genes.

reaction | equation | compartment | EC | gene rule | PMID
2 dehydropantoate formaldehyde lyase 3 methyl 2 oxobutanoate forming | 2-Dehydropantoate <=> 3-methyl-2-oxobutanoate + formaldehyde | cytosol | - | SAG0216_RS112350 | -
acyl-carrier protein synthase | apoprotein + CoA => acyl carrier protein + H+ + adenosine 3,5-bismonophosphate(4-) | cytosol | 2.7.8.7 | SAG0216_RS114795 or (SAG0216_RS114870 or WP_000448264.1) | -
2-dehydropantoate 2-reductase | 2-Dehydropantoate + H+ + NADPH => NADP+ + (R)-Pantoate | cytosol | 1.1.1.169 | 1105242.3.316.peg | -
Pantothenate Kinase | ATP + (R)-Pantothenate => D-4-Phosphopantothenate + ADP + H+ | cytosol | 2.7.1.33 | 1105242.3.1067_7.peg | -
Phosphopantothenate-Cysteine Ligase | D-4-Phosphopantothenate + ATP + L-cysteine => N-((R)-4-Phosphopantothenoyl)-L-cysteine + AMP + H+ + Diphosphate | cytosol | 6.3.2.-, 6.3.2.5 | SAG0216_RS118480 | -
Phosphopantothenoylcysteine Decarboxylase | N-((R)-4-Phosphopantothenoyl)-L-cysteine + H+ => CO2 + Pantetheine 4-phosphate | cytosol | 4.1.1.36 | 1105242.3.678.peg | -
Phosphopantetheine Adenylyltransferase (Ec 2.7.7.3) | ATP + H+ + Pantetheine 4-phosphate => Dephospho-CoA + Diphosphate | cytosol | - | 1105242.3.76_15.peg | -
Dephospho Coenzyme A Kinase | ATP + Dephospho-CoA => ADP + CoA + H+ | cytosol | 2.7.1.24 | 1105242.3.451_12.peg | -
ATP:Pantothenate 4-Phosphotransferase | ATP + pantetheine <=> ADP + H+ + Pantetheine 4-phosphate | cytosol | 2.7.1.33 | 1105242.3.1067_7.peg | -
(R)-4-Phosphopantothenate:L-Cysteine Ligase Ec:6.3.2.5 | D-4-Phosphopantothenate + CTP + L-cysteine => N-((R)-4-Phosphopantothenoyl)-L-cysteine + CMP + H+ + Diphosphate | cytosol | 6.3.2.5 | 1105242.3.677.peg | -

Genes: SAG0216_RS112350, SAG0216_RS114795, SAG0216_RS114870, WP_000448264.1, 1105242.3.451_12.peg, 1105242.3.316.peg, 1105242.3.1067_7.peg, 1105242.3.678.peg, SAG0216_RS118480, 1105242.3.76_15.peg, 1105242.3.677.peg

Subsystem: CoA synthesis